# Cardiolipin Biosynthesis CL(16:0/20:0/20:4(8Z,11Z,14Z,17Z)/22:0) (SMP0098639, PW099662)

Organism: Drosophila melanogaster
Category: Metabolite Pathway / Metabolic

## Summary
Cardiolipin (CL) is an important component of the inner mitochondrial membrane where it constitutes about 20% of the total lipid composition. It is essential for the optimal function of numerous enzymes that are involved in mitochondrial energy metabolism (Wikipedia). Cardiolipin biosynthesis occurs mainly in the mitochondria, but there also exists an alternative synthesis route for CDP-diacylglycerol that takes place in the endoplasmic reticulum. This second route may supplement this pathway. All membrane-localized enzymes are coloured dark green in the image. First, dihydroxyacetone phosphate (or glycerone phosphate) from glycolysis is used by the cytosolic enzyme glycerol-3-phosphate dehydrogenase [NAD(+)] to synthesize sn-glycerol 3-phosphate. Second, the mitochondrial outer membrane enzyme glycerol-3-phosphate acyltransferase esterifies an acyl-group to the sn-1 position of sn-glycerol 3-phosphate to form 1-acyl-sn-glycerol 3-phosphate (lysophosphatidic acid or LPA). Third, the enzyme 1-acyl-sn-glycerol-3-phosphate acyltransferase converts LPA into phosphatidic acid (PA or 1,2-diacyl-sn-glycerol 3-phosphate) by esterifying an acyl-group to the sn-2 position of the glycerol backbone. PA is then transferred to the inner mitochondrial membrane to continue cardiolipin synthesis. Fourth, magnesium-dependent phosphatidate cytidylyltransferase catalyzes the conversion of PA into CDP-diacylglycerol. Fifth, CDP-diacylglycerol--glycerol-3-phosphate 3-phosphatidyltransferase synthesizes phosphatidylglycerophosphate (PGP). Sixth, phosphatidylglycerophosphatase and protein-tyrosine phosphatase dephosphorylates PGP to form phosphatidylglycerol (PG). Last, cardiolipin synthase catalyzes the synthesis of cardiolipin by transferring a phosphatidyl group from a second CDP-diacylglycerol to PG. It requires a divalent metal cation cofactor.

## Reactions and transport
1. NADH + Dihydroxyacetone phosphate + Hydrogen Ion => NAD + Glycerol 3-phosphate; enzyme: Glycerol-3-phosphate dehydrogenase [NAD(+)], cytoplasmic (Gpdh)
2. Palmityl-CoA + Glycerol 3-phosphate => Coenzyme A + LPA(16:0/0:0); enzyme: BcDNA.GH07066 (mino)
3. Eicosanoyl-CoA + LPA(16:0/0:0) => Coenzyme A + PA(16:0/20:0); enzyme: 1-acyl-sn-glycerol-3-phosphate acyltransferase (Agpat1)
4. Transport: PA(16:0/20:0) [Mitochondrial Outer Membrane] => PA(16:0/20:0) [Mitochondrial Inner Membrane]
5. Cytidine triphosphate + PA(16:0/20:0) => CDP-DG(16:0/20:0) + Pyrophosphate; enzyme: Phosphatidate cytidylyltransferase (CdsA-RA); EC 2.7.7.41
6. CDP-DG(16:0/20:0) + Glycerol 3-phosphate => PGP(16:0/20:0) + Cytidine monophosphate; enzyme: CDP-diacylglycerol--glycerol-3-phosphate 3-phosphatidyltransferase (PL D); EC 2.7.8.5
7. PGP(16:0/20:0) + Water => PG(16:0/20:0) + Phosphate; enzyme: Phosphatidylglycerophosphatase and protein-tyrosine phosphatase 1 (PTPMT1)
8. PG(16:0/20:0) + CDP-DG(20:4(8Z,11Z,14Z,17Z)/22:0) => Cytidine monophosphate + CL(16:0/20:0/20:4(8Z,11Z,14Z,17Z)/22:0); enzyme: Probable cardiolipin synthase (CMP-forming) (CLS)

## Linked pathways
Glycolysis via Dihydroxyacetone phosphate

## Proteins
Phosphatidate cytidylyltransferase (CdsA-RA, B6IDT4); BcDNA.GH07066 (mino, Q9Y137); 1-acyl-sn-glycerol-3-phosphate acyltransferase (Agpat1, Q9VYJ4); Glycerol-3-phosphate dehydrogenase [NAD(+)], cytoplasmic (Gpdh, Q9VML0); CDP-diacylglycerol--glycerol-3-phosphate 3-phosphatidyltransferase (PL D, Q9VE36); Phosphatidylglycerophosphatase and protein-tyrosine phosphatase 1 (PTPMT1, Q9VCI6); Probable cardiolipin synthase (CMP-forming) (CLS, Q9VBN4)

## Metabolites
CDP-DG(16:0/20:0); CDP-DG(20:4(8Z,11Z,14Z,17Z)/22:0); CL(16:0/20:0/20:4(8Z,11Z,14Z,17Z)/22:0); Coenzyme A; Cytidine monophosphate; Cytidine triphosphate; Dihydroxyacetone phosphate; Eicosanoyl-CoA; Glycerol 3-phosphate; Hydrogen Ion; LPA(16:0/0:0); NAD; NADH; PA(16:0/20:0); PG(16:0/20:0); PGP(16:0/20:0); Palmityl-CoA; Phosphate; Pyrophosphate; Water

## References
PMID 21676256, PMID 22409430, PMID 21985965, PMID 10731132, PMID 12537568, PMID 12537572